AGORA2 Escherichia coli C639 08: Thiamine metabolism
Organism: Escherichia coli C639 08
15 reactions and 22 genes.

1. 4-amino-5-hydroxymethyl-2-methylpyrimidine synthetase
   5-amino-1-(5-phospho-D-ribosyl)imidazole + Water => 4-Amino-5-hydroxymethyl-2-methylpyrimidine + glycolaldehyde + 0.5 O2 + hydrogenphosphate  (cytosol)
   Genes: ECC63908_RS05865
   MetaNetX MNXR80464

2. hydroxymethylpyrimidine kinase (ATP), EC 2.7.1.49
   4-Amino-5-hydroxymethyl-2-methylpyrimidine + ATP => 4-Amino-2-methyl-5-phosphomethylpyrimidine + ADP + proton  (cytosol)
   Genes: ECC63908_RS05355
   MetaNetX MNXR2985

3. phosphomethylpyrimidine kinase, EC 2.7.4.7
   4-Amino-2-methyl-5-phosphomethylpyrimidine + ATP => 2-Methyl-4-amino-5-hydroxymethylpyrimidine diphosphate + ADP  (cytosol)
   Genes: 1126911.3.1073_18.peg
   MetaNetX MNXR69768

4. thiamine-phosphate diphosphorylase, EC 2.5.1.3
   2-Methyl-4-amino-5-hydroxymethylpyrimidine diphosphate + 4-Methyl-5-(2-phosphoethyl)-thiazole + proton => Diphosphate + Thiamin monophosphate  (cytosol)
   Genes: ECC63908_RS05860
   MetaNetX MNXR55960

5. Thiamin Phosphatase, EC 3.1.3.1, 3.1.3.100, 3.1.3.2
   Water + Thiamin monophosphate => hydrogenphosphate + Thiamin  (cytosol)
   Genes: WP_001298457.1
   KEGG R02135; MetaNetX MNXR104823

6. thiamine kinase, EC 2.7.1.89
   ATP + Thiamin => ADP + proton + Thiamin monophosphate  (cytosol)
   Genes: ECC63908_RS09520 or WP_001116587.1

7. thiamine-phosphate kinase, EC 2.7.4.16
   ATP + Thiamin monophosphate => ADP + Thiamine diphosphate  (cytosol)
   Genes: ECC63908_RS06535 or WP_000752121.1

8. Thiamine-phosphate diphosphorylase
   2-Methyl-4-amino-5-hydroxymethylpyrimidine diphosphate + 4-Methyl-5-[2-(phosphonooxy)ethyl]-1,3-thiazole-2-carboxylate + 2 proton <=> Carbon dioxide + Diphosphate + Thiamin monophosphate  (cytosol)
   Genes: 1126911.3.1174_5.peg

9. thiaminase, EC 3.5.99.2
   Water + Thiamin => 4-Amino-5-hydroxymethyl-2-methylpyrimidine + 4-Methyl-5-(2-hydroxyethyl)-thiazole + proton  (cytosol)
   Genes: WP_000766875.1 or ECC63908_RS18370 or WP_001237072.1
   MetaNetX MNXR5106

10. hydroxyethylthiazole kinase, EC 2.7.1.50
   4-Methyl-5-(2-hydroxyethyl)-thiazole + ATP => 4-Methyl-5-(2-phosphoethyl)-thiazole + ADP + proton  (cytosol)
   Genes: ECC63908_RS05360 or WP_001195617.1
   MetaNetX MNXR2946

11. 4-amino-2-methyl-5-phosphomethylpyrimidine synthetase
   5-amino-1-(5-phospho-D-ribosyl)imidazole + Water + Nicotinamide adenine dinucleotide => 4-Amino-2-methyl-5-phosphomethylpyrimidine + 2 Formate + 3 proton + Nicotinamide adenine dinucleotide - reduced  (cytosol)
   MetaNetX MNXR68362

12. 4-amino-2-methyl-5-phosphomethylpyrimidine synthetase
   5-amino-1-(5-phospho-D-ribosyl)imidazole + S-Adenosyl-L-methionine => 4-Amino-2-methyl-5-phosphomethylpyrimidine + carbon monoxide + 5-Deoxyadenosine + Formate + 2 proton + L-methionine  (cytosol)
   Genes: 1126911.3.1175_16.peg

13. tRNA uracil 4-sulfurtransferase
   Adenylyl-[ThiS protein] + S-sulfanylcysteine-[IscS protein] + Nicotinamide adenine dinucleotide phosphate - reduced <=> AMP + HS-[IscS protein] + Nicotinamide adenine dinucleotide phosphate + Thiocarboxy-[ThiS protein]  (cytosol)
   Genes: 1126911.3.1311_15.peg

14. Thiazole synthase
   1-deoxy-D-xylulose 5-phosphate + Iminoglycine + Thiocarboxy-[ThiS protein] <=> 2-[(2R,5Z)-2-Carboxy-4-methylthiazol-5(2H)-ylidene]ethyl phosphate + 2 Water + proton + [ThiS protein]  (cytosol)
   Genes: 1126911.3.1171.peg

15. thiazole phosphate synthesis
   ATP + L-cysteine + 1-deoxy-D-xylulose 5-phosphate + L-tyrosine => 4-Hydroxy-benzyl alcohol + 4-Methyl-5-(2-phosphoethyl)-thiazole + L-alanine + AMP + Carbon dioxide + Water + proton + Diphosphate  (cytosol)
   Genes: ECC63908_RS05845 and (ECC63908_RS05850 or WP_001166248.1) and unknown gene and ECC63908_RS05855 and unknown genes
   MetaNetX MNXR69971

Genes: ECC63908_RS05865, 1126911.3.1175_16.peg, 1126911.3.1171.peg, ECC63908_RS05360, WP_001195617.1, ECC63908_RS05355, 1126911.3.1073_18.peg, 1126911.3.1311_15.peg, WP_001298457.1, ECC63908_RS05845, ECC63908_RS05850, WP_001166248.1, ECC63908_RS05855, ECC63908_RS09520, WP_001116587.1, WP_000766875.1, ECC63908_RS18370, WP_001237072.1, ECC63908_RS06535, WP_000752121.1, ECC63908_RS05860, 1126911.3.1174_5.peg